# Cardiolipin Biosynthesis CL(20:2(11Z,14Z)/14:0/18:1(9Z)/16:0) (PW312867)

Organism: Mus musculus
Category: Metabolic
Propagated by homology from PW230623

## Summary
Cardiolipin (CL) is an important component of the inner mitochondrial membrane where it constitutes about 20% of the total lipid composition. It is essential for the optimal function of numerous enzymes that are involved in mitochondrial energy metabolism (Wikipedia). Cardiolipin biosynthesis occurs mainly in the mitochondria, but there also exists an alternative synthesis route for CDP-diacylglycerol that takes place in the endoplasmic reticulum. This second route may supplement this pathway. All membrane-localized enzymes are coloured dark green in the image. First, dihydroxyacetone phosphate (or glycerone phosphate) from glycolysis is used by the cytosolic enzyme glycerol-3-phosphate dehydrogenase [NAD(+)] to synthesize sn-glycerol 3-phosphate. Second, the mitochondrial outer membrane enzyme glycerol-3-phosphate acyltransferase esterifies an acyl-group to the sn-1 position of sn-glycerol 3-phosphate to form 1-acyl-sn-glycerol 3-phosphate (lysophosphatidic acid or LPA). Third, the enzyme 1-acyl-sn-glycerol-3-phosphate acyltransferase converts LPA into phosphatidic acid (PA or 1,2-diacyl-sn-glycerol 3-phosphate) by esterifying an acyl-group to the sn-2 position of the glycerol backbone. PA is then transferred to the inner mitochondrial membrane to continue cardiolipin synthesis. Fourth, magnesium-dependent phosphatidate cytidylyltransferase catalyzes the conversion of PA into CDP-diacylglycerol. Fifth, CDP-diacylglycerol--glycerol-3-phosphate 3-phosphatidyltransferase synthesizes phosphatidylglycerophosphate (PGP). Sixth, phosphatidylglycerophosphatase and protein-tyrosine phosphatase dephosphorylates PGP to form phosphatidylglycerol (PG). Last, cardiolipin synthase catalyzes the synthesis of cardiolipin by transferring a phosphatidyl group from a second CDP-diacylglycerol to PG. It requires a divalent metal cation cofactor.

## Reactions among these elements
1. Dihydroxyacetone phosphate + NADH => Glycerol 3-phosphate + NAD; catalysed by Glycerol-3-phosphate dehydrogenase [NAD(+)], cytoplasmic (Gpd1)
2. Eicosadienoyl-CoA + Glycerol 3-phosphate => Coenzyme A + LysoPA(20:2(11Z,14Z)/0:0); catalysed by Glycerol-3-phosphate acyltransferase (Gpam)

## Proteins
Glycerol-3-phosphate dehydrogenase [NAD(+)], cytoplasmic (Gpd1, P13707); Glycerol-3-phosphate dehydrogenase [NAD(+)], cytoplasmic (Gpd1, Q5DTS5); 1-Acyl-sn-glycerol-3-phosphate acyltransferase epsilon (Agpat5, Q9D1E8); 1-acyl-sn-glycerol-3-phosphate acyltransferase epsilon (Agpat5, Q8CGN6); Phosphatidate cytidylyltransferase 2 (Cds2, Q99L43); Phosphatidate cytidylyltransferase 2 (Cds2, Q6NSU1); CDP-diacylglycerol--glycerol-3-phosphate 3-phosphatidyltransferase, mitochondrial (Pgs1, Q8BHF7); CDP-diacylglycerol--glycerol-3-phosphate 3-phosphatidyltransferase, mitochondrial (Pgs1, Q8R4R7); Phosphatidylglycerophosphatase and protein-tyrosine phosphatase 1 (Ptpmt1, Q66GT5); Phosphatidylglycerophosphatase and protein-tyrosine phosphatase 1 (Ptpmt1, Q9D622); Glycerol-3-phosphate acyltransferase; Cardiolipin synthase

## Genes in the diagram
Gpam, Crls1

## Metabolites
CDP-DG(18:1(9Z)/16:0); Coenzyme A; Cytidine monophosphate; Cytidine triphosphate; Dihydroxyacetone phosphate; Eicosadienoyl-CoA; Glycerol 3-phosphate; Hydrogen Ion; LysoPA(20:2(11Z,14Z)/0:0); NAD; NADH; PA(20:2(11Z,14Z)/14:0); PG(16:0/16:0); Phosphate; Pyrophosphate; Tetradecanoyl-CoA ; Water